Xenobiotics metabolism in Helicobacter pylori Lithuania75
Subsystem of AGORA2 Helicobacter pylori Lithuania75, a genome-scale metabolic model of Helicobacter pylori Lithuania75, version 2.01. It holds 18 reactions and 9 genes.
Reactions are grouped by the subsystem they have in other AGORA2 strains.

reaction | equation | compartment | EC | gene rule | PMID
APOR: alcophosphamide:NAD+ oxidoreductase | Aldophosphamide + H+ + NADH <=> Alcophosphamide + NAD+ | cytoplasm | - | HPLT_RS05290 | -
CBZALDDH: 2-carboxybenzaldehyde dehydrogenase | H2O + NAD+ + o-Formylbenzoic acid <=> 2 H+ + NADH + Phthalate | cytoplasm | - | HPLT_RS05740 or WP_000860911.1 | -
CLPOR: cis-3-Chloro-2-propene-1-ol:NAD+ oxidoreductase | cis-3-Chloro-2-propene-1-ol + NAD+ <=> cis-3-Chloroallyl aldehyde + H+ + NADH | cytoplasm | - | HPLT_RS05290 | -
DOFCAH: 5-deoxy-5-fluorocytidine aminohydrolase | 5-Deoxy-5-fluorocytidine + H2O + H+ <=> 5-Deoxy-5-fluorouridine + Ammonium | cytoplasm | - | HPLT_RS02805 | -
FALDOR: formaldehyde:NAD+ oxidoreductase (mycothiol-formylating) | formaldehyde + Mycothiol + NAD+ <=> H+ + NADH + S-Formylmycothiol | cytoplasm | - | HPLT_RS05740 or WP_000860911.1 | -
GEMPPT: ATP:guanidinoethyyl-methyl-phosphate phosphotransferase | ATP + Guanidinoethyl methyl phosphate <=> ADP + H+ + N-Phosphoguanidinoethyl methyl phosphate | cytoplasm | - | HPLT_RS02200 | -
HMR_7038: Trichloroethanol:NAD+ Oxidoreductase | Chloral Hydrate + H+ + NADH => Trichloroethanol + H2O + NAD+ | cytoplasm | 1.1.1.1 | HPLT_RS05290 | -
HMSALDOR: 4-Hydroxymethylsalicylaldehyde: NAD+ Oxidoreductase | 2-Hydroxy-4-hydroxymethyl-benzaldehyde + H2O + NAD+ <=> 4-Hydroxymethylsalicylate + 2 H+ + NADH | cytoplasm | - | HPLT_RS05740 or WP_000860911.1 | -
HNALDOR: 1-Hydroxy-2-naphthaldehyde: NAD+ Oxidoreductase | 1-Hydroxy-2-naphthaldehyde + H2O + NAD+ <=> 1-Hydroxy-2-naphthoate + 2 H+ + NADH | cytoplasm | - | WP_000860911.1 or HPLT_RS05740 | -
HPTHOOR: 4-hydroxy-5-phenyltetrahydro-1,3-oxazin-2-one:NAD+ oxidoreductase | 4-Hydroxy-5-phenyltetrahydro-1,3-oxazin-2-one + NAD+ <=> 5-Phenyl-1,3-oxazinane-2,4-dione + H+ + NADH | cytoplasm | - | HPLT_RS05290 | -
MDOCPPT: ATP:5-methyldeoxycytidine-5-phosphate phosphotransferase | ATP + Deoxy-5-methylcytidylate <=> 5-Methyldeoxycytidine diphosphate + ADP | cytoplasm | - | WP_001148049.1 | -
MSALDOR: 3-Methylsalicylaldehyde: NAD+ Oxidoreductase | H2O + 2-Hydroxy-3-methylbenzaldehyde + NAD+ <=> 3-Methylsalicylate + 2 H+ + NADH | cytoplasm | - | WP_000860911.1 or HPLT_RS05740 | -
NPTHALDOR: 1-Naphthaldehyde: NAD+ Oxidoreductase | 1-Naphthaldehyde + H2O + NAD+ <=> alpha-Naphthoic acid + 2 H+ + NADH | cytoplasm | - | WP_000860911.1 or HPLT_RS05740 | -
NPTHLTOR: 2-Naphthaldehyde: NAD+ Oxidoreductase | 2-Naphthaldehyde + H2O + NAD+ <=> beta-Naphthoic acid + 2 H+ + NADH | cytoplasm | - | HPLT_RS05740 or WP_000860911.1 | -
PPDMCOR: 2-phenyl-1,3-propanediol monocarbamate:NAD+ oxidoreductase | 2-Phenyl-1,3-propanediol monocarbamate + NAD+ <=> 3-Carbamoyl-2-phenylpropionaldehyde + H+ + NADH | cytoplasm | - | HPLT_RS05290 | -
TCLPOR: trans-3-Chloro-2-propene-1-ol:NAD+ oxidoreductase | NAD+ + trans-3-Chloro-2-propene-1-ol <=> H+ + NADH + trans-3-Chloroallyl aldehyde | cytoplasm | - | HPLT_RS05290 | -
TIMNPOR: 6-thioinosine 5-monophosphate:NAD+ oxidoreductase | 6-Thioinosine 5-monophosphate + H2O + NAD+ <=> 6-Thioxanthine 5-monophosphate + H+ + NADH | cytoplasm | - | WP_001221722.1 | -
VMCNPT: ATP:viomycin O-phosphotransferase | ATP + Viomycin <=> ADP + H+ + O-Phosphoviomycin | cytoplasm | - | WP_001279265.1 or HPLT_RS03395 | -

Genes: HPLT_RS05290, HPLT_RS05740, WP_000860911.1, HPLT_RS02805, HPLT_RS02200, WP_001148049.1, WP_001221722.1, WP_001279265.1, HPLT_RS03395